Organism: Bos taurus
Category: Metabolic
Propagated by homology from PW026402

## Reactions among these elements
1. Dihydroxyacetone phosphate + NADH => Glycerol 3-phosphate + NAD; enzyme: Glycerol-3-phosphate dehydrogenase [NAD(+)], cytoplasmic (GPD1)
2. Osbondoyl-CoA + Glycerol 3-phosphate => Coenzyme A + LysoPA(22:5(4Z,7Z,10Z,13Z,16Z)/0:0); enzyme: Glycerol-3-phosphate acyltransferase (GNPAT)
3. LysoPA(22:5(4Z,7Z,10Z,13Z,16Z)/0:0) + Erucoyl-CoA => Coenzyme A + PA(22:5(4Z,7Z,10Z,13Z,16Z)/22:1(13Z)); enzyme: 1-Acyl-sn-glycerol-3-phosphate acyltransferase
4. PA(22:5(4Z,7Z,10Z,13Z,16Z)/22:1(13Z)) + Water => DG(22:5(4Z,7Z,10Z,13Z,16Z)/22:1(13Z)/0:0) + Phosphate; enzyme: Phosphatidate phosphatase
5. DG(22:5(4Z,7Z,10Z,13Z,16Z)/22:1(13Z)/0:0) + Osbondoyl-CoA => TG(22:5(4Z,7Z,10Z,13Z,16Z)/22:1(13Z)/22:5(4Z,7Z,10Z,13Z,16Z)) + Coenzyme A; enzyme: Diacylglycerol O-acyltransferase

## Proteins
Glycerol-3-phosphate dehydrogenase [NAD(+)], cytoplasmic (GPD1, Q5EA88)

## Metabolites
Coenzyme A; DG(22:5(4Z,7Z,10Z,13Z,16Z)/22:1(13Z)/0:0); Dihydroxyacetone phosphate; Erucoyl-CoA; Glycerol 3-phosphate; Hydrogen Ion; LysoPA(22:5(4Z,7Z,10Z,13Z,16Z)/0:0); NAD; NADH; Osbondoyl-CoA; PA(22:5(4Z,7Z,10Z,13Z,16Z)/22:1(13Z)); Phosphate; TG(22:5(4Z,7Z,10Z,13Z,16Z)/22:1(13Z)/22:5(4Z,7Z,10Z,13Z,16Z)); Water

## Description
A triglyceride (TG, triacylglycerol, TAG, or triacylglyceride) is an ester derived from glycerol and three fatty acids. Triglycerides are the main constituents of body fat in humans and other animals, as well as vegetable fat. They are also present in the blood to enable the bidirectional transference of adipose fat and blood glucose from the liver, and are a major component of human skin oils. (Wikipedia) De novo biosynthesis of triglycerides is also known as the phosphatidic acid pathway, and it is mainly associated with the liver and adipose tissue. All membrane-localized enzymes are coloured dark green in the image. First, dihydroxyacetone phosphate (or glycerone phosphate) from glycolysis is used by the cytosolic enzyme glycerol-3-phosphate dehydrogenase [NAD(+)] to synthesize sn-glycerol 3-phosphate. Second, the mitochondrial outer membrane enzyme glycerol-3-phosphate acyltransferase esterifies an acyl-group to the sn-1 position of sn-glycerol 3-phosphate to form 1-acyl-sn-glycerol 3-phosphate (lysophosphatidic acid or LPA). The next three steps are localized to the endoplasmic reticulum membrane. The enzyme 1-acyl-sn-glycerol-3-phosphate acyltransferase converts LPA into phosphatidic acid (1,2-diacyl-sn-glycerol 3-phosphate) by esterifying an acyl-group to the sn-2 position of the glycerol backbone. Next, magnesium-dependent phosphatidate phosphatase catalyzes the conversion of phosphatidic acid into diacylglycerol. Last, the enzyme diacylglycerol O-acyltransferase synthesizes triacylglycerol from diacylglycerol and a fatty acyl-CoA.

Pathway: De Novo Triacylglycerol Biosynthesis TG(22:5(4Z,7Z,10Z,13Z,16Z)/22:1(13Z)/22:5(4Z,7Z,10Z,13Z,16Z)) (PW159424)